One subsystem of RA5 (SystemsBioinformatics/pub-data), a genome-scale metabolic model of Pseudomonas putida KT2440: 49 reactions and 77 genes.

1. L-glutamate gamma-semialdehyde:NAD+ oxidoreductase, EC 1.2.1.88
   H2O + NAD+ + L-Glutamate 5-semialdehyde <=> NADH + L-Glutamate + H+  (system)
   Genes: PP_4947

2. ATP:L-glutamate 5-phosphotransferase, EC 2.7.2.11
   ATP + L-Glutamate <=> ADP + L-Glutamyl 5-phosphate  (system)
   Genes: PP_0691

3. L-glutamate-5-semialdehyde:NADP+ 5-oxidoreductase (phosphorylating), EC 1.2.1.41
   NADP+ + Orthophosphate + L-Glutamate 5-semialdehyde <=> NADPH + H+ + L-Glutamyl 5-phosphate  (system)
   Genes: PP_4811

4. N-succinyl-L-glutamate amidohydrolase, EC 3.5.1.96
   H2O + N-Succinyl-L-glutamate <=> L-Glutamate + Succinate  (system)
   Genes: PP_4475

5. putrescine:2-oxoglutarate aminotransferase, EC 2.6.1.29, 2.6.1.82
   2-Oxoglutarate + Putrescine <=> L-Glutamate + 4-Aminobutyraldehyde  (system)
   Genes: PP_2782

6. N2-succinyl-L-ornithine:2-oxoglutarate 5-aminotransferase, EC 2.6.1.81
   2-Oxoglutarate + N2-Succinyl-L-ornithine <=> L-Glutamate + N-Succinyl-L-glutamate 5-semialdehyde  (system)
   Genes: PP_4481

7. L-erythro-4-hydroxyglutamate:2-oxoglutarate aminotransferase, EC 2.6.1.1, 2.6.1.23
   2-Oxoglutarate + L-erythro-4-Hydroxyglutamate <=> L-Glutamate + (4R)-4-Hydroxy-2-oxoglutarate  (system)
   Genes: PP_4692 or PP_3786 or PP_1972

8. glutamate putrescine ligase, EC 6.3.1.11
   ATP + L-Glutamate + Putrescine <=> ADP + Orthophosphate + gamma-L-Glutamylputrescine  (system)
   Genes: PP_5299 or PP_5184 or PP_4547 or PP_3148 or PP_5183 or PP_4399 or PP_2178

9. rxn05124, EC 1.4.3.-
   H2O + Oxygen + gamma-L-Glutamylputrescine <=> Ammonia + Hydrogen peroxide + gamma-Glutamyl-gamma-aminobutyraldehyde  (system)
   Genes: PP_5257 or PP_3146 or PP_5273 or PP_2448 or PP_2549 or PP_2808 or PP_4020 or PP_4548 or PP_0875 or PP_5370

10. rxn05126, EC 1.2.1.-
   H2O + NAD+ + gamma-Glutamyl-gamma-aminobutyraldehyde <=> NADH + H+ + 4-(L-gamma-Glutamylamino)butanoate  (system)
   Genes: PP_2487 or PP_5278 or PP_3646 or PP_2589 or PP_1948 or PP_5372 or PP_2694

11. gamma-glutamyl-gamma aminobutyric acid dehydrogenase, EC 1.2.1.-
   H2O + NADP+ + gamma-Glutamyl-gamma-aminobutyraldehyde <=> NADPH + H+ + 4-(L-gamma-Glutamylamino)butanoate  (system)
   Genes: PP_2487 or PP_5278 or PP_3646 or PP_2589 or PP_1948 or PP_5372 or PP_2694

12. 4-(gamma-L-glutamylamino)butanoate amidohydrolase, EC 3.5.1.94
   H2O + 4-(L-gamma-Glutamylamino)butanoate <=> L-Glutamate + 4-Aminobutanoate  (system)
   Genes: PP_5298 or PP_2179 or PP_3598

13. 4-Aminobutyraldehyde:NAD+ oxidoreductase, EC 1.2.1.3
   H2O + NADP+ + 4-Aminobutyraldehyde <=> NADPH + H+ + 4-Aminobutanoate  (system)
   Genes: PP_2487 or PP_3646 or PP_1948 or PP_0708 or PP_5372 or PP_2694 or PP_5120 or PP_5258

14. 4-Guanidinobutanoate amidinohydrolase, EC 3.5.3.7
   H2O + 4-Guanidinobutanoate <=> Urea + 4-Aminobutanoate  (system)
   Genes: PP_2196 or PP_4523

15. Agmatine amidinohydrolase, EC 3.5.3.11
   H2O + Agmatine <=> Urea + Putrescine  (system)
   Genes: PP_2196

16. L-ornithine carboxy-lyase (putrescine-forming), EC 4.1.1.17
   L-Ornithine <=> CO2 + Putrescine  (system)
   Genes: PP_0864

17. N-Carbamoylputrescine amidohydrolase, EC 3.5.1.53
   H2O + N-Carbamoylputrescine <=> CO2 + Ammonia + Putrescine  (system)
   Genes: PP_0382 or PP_3846

18. acetyl-CoA:putrescine N-acetyltransferase, EC 2.3.1.57
   Acetyl-CoA + Putrescine <=> CoA + N-Acetylputrescine  (system)
   Genes: PP_3406

19. N-Acetylputrescine:oxygen oxidoreductase(deaminating)(flavin-containing), EC 1.4.3.4
   H2O + Oxygen + N-Acetylputrescine <=> Ammonia + Hydrogen peroxide + N4-Acetylaminobutanal  (system)
   Genes: PP_4983 or PP_4155

20. N4-Acetylaminobutanal:NAD+ oxidoreductase, EC 1.2.1.3
   H2O + NAD+ + N4-Acetylaminobutanal <=> NADH + H+ + 4-Acetamidobutanoate  (system)
   Genes: PP_2487 or PP_3646 or PP_1948 or PP_0708 or PP_5372 or PP_2694 or PP_5120 or PP_5258

21. putrescine:pyruvate aminotransferase, EC 2.6.1.-
   Pyruvate + Putrescine <=> L-Alanine + 4-Aminobutyraldehyde  (system)
   Genes: PP_5182 or PP_2180 or PP_3718 or PP_2588

22. L-arginine:pyruvate aminotransferase, EC 2.6.1.84
   Pyruvate + L-Arginine <=> L-Alanine + 5-Guanidino-2-oxopentanoate  (system)
   Genes: PP_3721

23. 2-oxo-5-Guanidinopentanoate carboxy-lyase, EC 4.1.1.75
   5-Guanidino-2-oxopentanoate <=> CO2 + 4-Guanidinobutanal  (system)
   Genes: PP_1394 or PP_3723

24. 4-Guanidinobutanal:NAD+ 1-oxidoreductase, EC 1.2.1.54
   H2O + NAD+ + 4-Guanidinobutanal <=> NADH + H+ + 4-Guanidinobutanoate  (system)
   Genes: PP_2487 or PP_5278 or PP_3646 or PP_2589

25. 4-aminobutanal:NAD+ 1-oxidoreductase;, EC 1.2.1.3, 1.2.1.19, 1.2.1.-
   H2O + NAD+ + 4-Aminobutyraldehyde <=> NADH + H+ + 4-Aminobutanoate  (system)
   Genes: PP_2487 or PP_5278 or PP_3646 or PP_2589 or PP_1948 or PP_0708 or PP_1481 or PP_2801 or PP_5372 or PP_2694 or PP_5120 or PP_5258

26. carboxyspermidine:NADP+ oxidoreductase, EC 1.5.1.43
   NADPH + H+ + Putrescine + L-Aspartate 4-semialdehyde <=> H2O + NADP+ + Carboxyspermidine  (system)
   Genes: PP_2928

27. carboxyspermidine carboxy-lyase (spermidine-forming), EC 4.1.1.96
   Carboxyspermidine <=> CO2 + Spermidine  (system)
   Genes: PP_2929

28. N-succinyl-L-glutamate 5-semialdehyde:NAD+ oxidoreductase, EC 1.2.1.71
   H2O + NAD+ + N-Succinyl-L-glutamate 5-semialdehyde <=> NADH + H+ + N-Succinyl-L-glutamate  (system)
   Genes: PP_4478

29. L-arginine carboxy-lyase (agmatine-forming), EC 4.1.1.19
   L-Arginine <=> CO2 + Agmatine  (system)
   Genes: PP_4140 or PP_0567

30. Agmatine iminohydrolase, EC 3.5.3.12
   H2O + Agmatine <=> Ammonia + N-Carbamoylputrescine  (system)
   Genes: PP_0266

31. L-ornithine ammonia-lyase (cyclizing; L-proline-forming), EC 4.3.1.12
   L-Ornithine <=> Ammonia + L-Proline  (system)
   Genes: PP_3533 or PP_4431 or PP_3190

32. L-Proline:NAD+ 5-oxidoreductase, EC 1.5.1.2
   NAD+ + L-Proline <=> NADH + H+ + (S)-1-Pyrroline-5-carboxylate  (system)
   Genes: PP_5095 or PP_3778

33. L-Proline:NADP+ 5-oxidoreductase, EC 1.5.1.2
   NADP+ + L-Proline <=> NADPH + H+ + (S)-1-Pyrroline-5-carboxylate  (system)
   Genes: PP_5095 or PP_3778

34. L-proline:quinone oxidoreductase, EC 1.5.5.2
   L-Proline + Quinone <=> (S)-1-Pyrroline-5-carboxylate + Hydroquinone (C15603)  (system)
   Genes: PP_4947

35. succinyl-CoA:L-arginine N2-succinyltransferase, EC 2.3.1.109
   L-Arginine + Succinyl-CoA <=> CoA + N2-Succinyl-L-arginine  (system)
   Genes: PP_4479 or PP_4480

36. N2-succinyl-L-arginine iminohydrolase (decarboxylating), EC 3.5.3.23
   2 H2O + N2-Succinyl-L-arginine <=> CO2 + 2 Ammonia + N2-Succinyl-L-ornithine  (system)
   Genes: PP_4477

37. Creatinine iminohydrolase, EC 3.5.4.1, 3.5.4.21
   H2O + Creatinine <=> Ammonia + N-Methylhydantoin  (system)
   Genes: PP_3189

38. N-Methylimidazolidine-2,4-dione amidohydrolase (ATP-hydrolysing), EC 3.5.2.14
   2 H2O + ATP + N-Methylhydantoin <=> ADP + Orthophosphate + N-Carbamoylsarcosine  (system)
   Genes: PP_3515 or PP_3514

39. 4-Guanidinobutanamide amidohydrolase, EC 3.5.1.4
   H2O + 4-Guanidinobutanamide => Ammonia + 4-Guanidinobutanoate  (system)
   Genes: PP_2932

40. trans-4-Hydroxy-L-proline:NAD+ 5-oxidoreductase, EC 1.5.1.2
   NAD+ + Hydroxyproline <=> NADH + H+ + L-1-Pyrroline-3-hydroxy-5-carboxylate  (system)
   Genes: PP_5095 or PP_3778

41. trans-4-Hydroxy-L-proline:NADP+ 5-oxidoreductase, EC 1.5.1.2
   NADP+ + Hydroxyproline <=> NADPH + H+ + L-1-Pyrroline-3-hydroxy-5-carboxylate  (system)
   Genes: PP_5095 or PP_3778

42. L-1-pyrroline-3-hydroxy-5-carboxylate:NAD+ oxidoreductase, EC 1.2.1.88
   2 H2O + NAD+ + L-1-Pyrroline-3-hydroxy-5-carboxylate <=> NADH + H+ + L-erythro-4-Hydroxyglutamate  (system)
   Genes: PP_4947

43. L-1-pyrroline-3-hydroxy-5-carboxylate:NADP+ oxidoreductase, EC 1.2.1.88
   2 H2O + NADP+ + L-1-Pyrroline-3-hydroxy-5-carboxylate <=> NADPH + H+ + L-erythro-4-Hydroxyglutamate  (system)
   Genes: PP_4947

44. trans-4-Hydroxy-L-proline 2-epimerase, EC 5.1.1.8
   Hydroxyproline => cis-4-Hydroxy-D-proline  (system)
   Genes: PP_1258

45. cis-4-hydroxy-D-proline:acceptor oxidoreductase, EC 1.5.99.-
   Acceptor + cis-4-Hydroxy-D-proline => Reduced acceptor + 1-Pyrroline-4-hydroxy-2-carboxylate  (system)
   Genes: PP_1255

46. 1-pyrroline-4-hydroxy-2-carboxylate aminohydrolase (decyclizing), EC 3.5.4.22
   H2O + 1-Pyrroline-4-hydroxy-2-carboxylate => Ammonia + 2,5-Dioxopentanoate  (system)
   Genes: PP_1257

47. L-erythro-4-Hydroxyglutamate:NAD+ oxidoreductase, EC 1.2.1.88
   H2O + NAD+ + L-4-Hydroxyglutamate semialdehyde => NADH + H+ + L-erythro-4-Hydroxyglutamate  (system)
   Genes: PP_4947

48. carboxynorspermidine:NADP+ oxidoreductase, EC 1.5.1.43
   NADPH + H+ + L-Aspartate 4-semialdehyde + 1,3-Diaminopropane => H2O + NADP+ + Carboxynorspermidine  (system)
   Genes: PP_2928

49. carboxynorspermidine carboxy-lyase (norspermidine-forming), EC 4.1.1.96
   Carboxynorspermidine => CO2 + Norspermidine  (system)
   Genes: PP_2929

Genes: PP_0691, PP_4947, PP_4475, PP_4140, PP_0567, PP_0864, PP_3533, PP_4431, PP_3190, PP_4479, PP_4480, PP_0382, PP_3846, PP_3406, PP_2782, PP_2196, PP_5095, PP_3778, PP_0266, PP_2487, PP_3646, PP_1948, PP_0708, PP_5372, PP_2694, PP_5120, PP_5258, PP_4523, PP_1257, PP_5278, PP_2589, PP_1481, PP_2801, PP_3189, PP_1394, PP_3723, PP_2932, PP_3515, PP_3514, PP_1258, PP_4811, PP_4983, PP_4155, PP_4477, PP_4481, PP_4478, PP_4692, PP_3786, PP_1972, PP_5299, PP_5184, PP_4547, PP_3148, PP_5183, PP_4399, PP_2178, PP_5257, PP_3146, PP_5273, PP_2448, PP_2549, PP_2808, PP_4020, PP_4548, PP_0875, PP_5370, PP_5298, PP_2179, PP_3598, PP_3721, PP_5182, PP_2180, PP_3718, PP_2588, PP_2928, PP_2929, PP_1255

Subsystem: Arginine and proline metabolism